Glycine, serine and threonine metabolism in Lwoffella lincolnii
Subsystem of 90241.3 (emmamglass/ProbioticsAndWomensHealth), a genome-scale metabolic model of Lwoffella lincolnii. It holds 23 reactions and 24 genes.
The model file names no subsystems; reactions are grouped by the subsystem or pathway that their identifiers have in BiGG, VMH, KEGG or MetaCyc, so a group may be only a fragment of its pathway.
Gene identifiers with a prefix, such as pur:AOC03_07865, appear to be sequence matches in KEGG and can belong to other species.

reaction | equation | compartment | EC | gene rule | PMID
rxn27933_c: Homoserine Dehydrogenase | L-Homoserine + NAD <=> L-Aspartate4-semialdehyde + NADH + H+ | cytosol | 1.1.1.3 | pur:AOC03_07865 | -
rxn27932_c: Homoserine Dehydrogenase | NADP + L-Homoserine <=> NADPH + H+ + L-Aspartate4-semialdehyde | cytosol | 1.1.1.3 | pur:AOC03_07865 | -
rxn33374_c: Aspartate-Semialdehyde Dehydrogenase | 4-Phospho-L-aspartate + NADPH + H+ <=> NADP + Phosphate + L-Aspartate4-semialdehyde | cytosol | 1.2.1.11 | pso:PSYCG_08780 or kci:CKCE_0405 | -
rxn30983_c: L-O-Phosphoserine phosphohydrolase | phosphoserine + H2O => Phosphate + L-Serine | cytosol | 3.1.3.3 | psyc:DABAL43B_2451 | -
rxn06044_c: Cdp-Diacylglycerol:L-Serine 3-Phosphatidyltransferase | L-Serine + CDP-diacylglycerol <=> ps_BS + CMP + H+ | cytosol | 2.7.8.8 | pali:A3K91_0642 | -
rxn32961_c: L-Serine Ammonia-Lyase | L-Serine => NH3 + Pyruvate | cytosol | 4.2.1.13, 4.3.1.17, 4.3.1.19 | pspg:AK823_06570 or psya:AOT82_537 | -
rxn33642_c: Serine--Pyruvate Aminotransferase | Pyruvate + L-Serine <=> L-Alanine + Hydroxypyruvate | cytosol | 2.6.1.51 | melm:C7H73_00375 | -
rxn33134_c: Serine--Glyoxylate Aminotransferase | Glyoxalate + L-Serine <=> Hydroxypyruvate + Glycine | cytosol | 2.6.1.45 | melm:C7H73_00375 | -
rxn38981_c: Rxn0-5234.M.Chlamyexp.L-Allo-Threonine | L-Allothreonine <=> Glycine + Acetaldehyde | cytosol | 4.1.2.48, 4.1.2.49, 4.1.2.5 | prw:PsycPRwf_0904 | -
rxn35214_c: Threonine Aldolase | L-Threonine <=> Glycine + Acetaldehyde | cytosol | 4.1.2.5 | prw:PsycPRwf_0904 | -
rxn30384_c: Glycine-Cleavage Complex (Lipoylprotein), Mitochondrial | Glycine + H+ + Lipoylprotein <=> CO2 + S-Aminomethyldihydrolipoylprotein | cytosol | 1.4.4.2 | psyy:DLE54_08025 | -
rxn06600_c: S-Aminomethyldihydrolipoylprotein:(6S)-Tetrahydrofolate Aminomethyltransferase (Ammonia-Forming) | S-Aminomethyldihydrolipoylprotein + Tetrahydrofolate <=> NH3 + 5-10-Methylenetetrahydrofolate + Dihydrolipolprotein | cytosol | 2.1.2.10 | prw:PsycPRwf_1722 or sali:L593_13255 | -
rxn38130_c: 5,10-Methylenetetrahydrofolate:glycine hydroxymethyltransferase | L-Serine + Tetrahydrofolate <=> H2O + Glycine + 5-10-Methylenetetrahydrofolate | cytosol | 2.1.2.1 | prw:PsycPRwf_2083 | -
rxn35212_c: Glycine Transaminase | L-Glutamate + Glyoxalate <=> 2-Oxoglutarate + Glycine | cytosol | 2.6.1.4, 2.6.1.44 | melm:C7H73_00375 | -
rxn20630_c: 3Php Transaminase | 2-Oxoglutarate + phosphoserine <=> L-Glutamate + 3-Phosphonooxypyruvate | cytosol | 2.6.1.52 | pur:AOC03_00410 | -
rxn31801_c: Phosphoglycerate Dehydrogenase | 3-Phosphoglycerate + NAD <=> 3-Phosphonooxypyruvate + NADH + H+ | cytosol | 1.1.1.95 | pur:AOC03_08475 | -
rxn30386_c: dihydrolipoylprotein:NAD+ oxidoreductase | Dihydrolipolprotein + NAD <=> Lipoylprotein + NADH + H+ | cytosol | 1.8.1.4 | pur:AOC03_10330 or mct:MCR_0073 | -
rxn33994_c: Tryptophan Synthase | L-Serine + Indoleglycerol phosphate <=> H2O + L-Tryptophan + Glyceraldehyde3-phosphate | cytosol | 4.2.1.20 | mos:AXE82_09520 or mos:AXE82_09510 | -
rxn38153_c: ATP:L-homoserine O-phosphotransferase | ATP + L-Homoserine => O-Phospho-L-homoserine + ADP + H+ | cytosol | 2.7.1.39 | mos:AXE82_08200 or this:HZT40_22850 | -
rxn31088_c: O-Phospho-L-homoserine phospho-lyase (adding water) | H2O + O-Phospho-L-homoserine => Phosphate + L-Threonine | cytosol | 4.2.3.1, 4.2.99.2 | mos:AXE82_07300 | -
rxn30143_c: L-serine dehydratase | L-Threonine => 2-Oxobutyrate + NH3 | cytosol | 4.3.1.19 | psya:AOT82_537 | -
rxn01142_c: Creatine amidinohydrolase | Creatine + H2O => Sarcosine + Urea | cytosol | 3.5.3.3 | cfn:CFAL_02435 | -
rxn27724_c: Aspartate Kinase | ATP + L-Aspartate <=> ADP + 4-Phospho-L-aspartate | cytosol | 2.7.2.4 | pspg:AK823_08280 | -

Genes: pur:AOC03_07865, pali:A3K91_0642, psyc:DABAL43B_2451, pspg:AK823_06570, psya:AOT82_537, pur:AOC03_08475, prw:PsycPRwf_0904, pur:AOC03_10330, mct:MCR_0073, pso:PSYCG_08780, kci:CKCE_0405, mos:AXE82_08200, this:HZT40_22850, prw:PsycPRwf_1722, sali:L593_13255, cfn:CFAL_02435, mos:AXE82_07300, psyy:DLE54_08025, pur:AOC03_00410, prw:PsycPRwf_2083, mos:AXE82_09520, mos:AXE82_09510, pspg:AK823_08280, melm:C7H73_00375